dTDP-3-acetamido-3,6-dideoxy-alpha-D-glucose biosynthesis in an organism or community that the file does not name
Subsystem of B_producta (DriesClose/Validation-PaRMMoSaHN), a genome-scale metabolic model of an organism or community that the file does not name. It holds 3 reactions and 3 genes.

reaction | equation | compartment | EC | gene rule | PMID
rxn01675_c0: dTTP:alpha-D-glucose-1-phosphate thymidylyltransferase | Glucose-1-phosphate + TTP <=> PPi + dTDPglucose | cytosol | 2.7.7.24 | OCPOBL_05420 | -
rxn01997_c0: dTDPglucose 4,6-hydro-lyase | dTDPglucose => H2O + dTDP-4-oxo-6-deoxy-D-glucose | cytosol | 4.2.1.46 | OCPOBL_05405 | -
rxn04285_c0: dTDP-3-amino-3,6-dideoxy-alpha-D-glucopyranose:2-oxoglutarate aminotransferase | L-Glutamate + dTDP-3-oxo-6-deoxy-D-glucose <=> 2-Oxoglutarate + dTDP-3-amino-3,6-dideoxy-D-glucose | cytosol | 2.6.1.89 | OCPOBL_01780 | -